# Cardiolipin Biosynthesis CL(i-12:0/a-15:0/25:0/25:0) (SMP0544259)

Organism: Bos taurus
Category: Metabolite Pathway / Metabolic
Propagated by homology from SMP0362525

## Summary
Cardiolipin (CL) is an important component of the inner mitochondrial membrane where it constitutes about 20% of the total lipid composition. It is essential for the optimal function of numerous enzymes that are involved in mitochondrial energy metabolism (Wikipedia). Cardiolipin biosynthesis occurs mainly in the mitochondria, but there also exists an alternative synthesis route for CDP-diacylglycerol that takes place in the endoplasmic reticulum. This second route may supplement this pathway. All membrane-localized enzymes are coloured dark green in the image. First, dihydroxyacetone phosphate (or glycerone phosphate) from glycolysis is used by the cytosolic enzyme glycerol-3-phosphate dehydrogenase [NAD(+)] to synthesize sn-glycerol 3-phosphate. Second, the mitochondrial outer membrane enzyme glycerol-3-phosphate acyltransferase esterifies an acyl-group to the sn-1 position of sn-glycerol 3-phosphate to form 1-acyl-sn-glycerol 3-phosphate (lysophosphatidic acid or LPA). Third, the enzyme 1-acyl-sn-glycerol-3-phosphate acyltransferase converts LPA into phosphatidic acid (PA or 1,2-diacyl-sn-glycerol 3-phosphate) by esterifying an acyl-group to the sn-2 position of the glycerol backbone. PA is then transferred to the inner mitochondrial membrane to continue cardiolipin synthesis. Fourth, magnesium-dependent phosphatidate cytidylyltransferase catalyzes the conversion of PA into CDP-diacylglycerol. Fifth, CDP-diacylglycerol--glycerol-3-phosphate 3-phosphatidyltransferase synthesizes phosphatidylglycerophosphate (PGP). Sixth, phosphatidylglycerophosphatase and protein-tyrosine phosphatase dephosphorylates PGP to form phosphatidylglycerol (PG). Last, cardiolipin synthase catalyzes the synthesis of cardiolipin by transferring a phosphatidyl group from a second CDP-diacylglycerol to PG. It requires a divalent metal cation cofactor.

## Reactions among these elements
1. Dihydroxyacetone phosphate + NADH => Glycerol 3-phosphate + NAD; catalyst: Glycerol-3-phosphate dehydrogenase [NAD(+)], cytoplasmic (GPD1)
2. Isododecanoyl-CoA + Glycerol 3-phosphate => Coenzyme A + LysoPA(i-12:0/0:0); catalyst: Glycerol-3-phosphate acyltransferase
3. LysoPA(i-12:0/0:0) + Anteisopentadecanoyl-CoA => PA(i-12:0/a-15:0) + Coenzyme A; catalyst: 1-Acyl-sn-glycerol-3-phosphate acyltransferase epsilon
4. Cytidine triphosphate + PA(i-12:0/a-15:0) => Pyrophosphate + CDP-DG(i-12:0/a-15:0); catalyst: Phosphatidate cytidylyltransferase 2
5. CDP-DG(i-12:0/a-15:0) + Glycerol 3-phosphate => PGP(i-12:0/a-15:0) + Cytidine monophosphate; catalyst: CDP-diacylglycerol--glycerol-3-phosphate 3-phosphatidyltransferase, mitochondrial

## Proteins
Glycerol-3-phosphate dehydrogenase [NAD(+)], cytoplasmic (GPD1, Q5EA88); Glycerol-3-phosphate dehydrogenase [NAD(+)], cytoplasmic (GPD1, Q2HJE6); Phosphatidate cytidylyltransferase 2 (CDS2, A0JNC1); CDP-diacylglycerol--glycerol-3-phosphate 3-phosphatidyltransferase, mitochondrial (PGS1, Q2KJ28); Glycerol-3-phosphate acyltransferase; 1-Acyl-sn-glycerol-3-phosphate acyltransferase epsilon; Phosphatidylglycerophosphatase and protein-tyrosine phosphatase 1; Cardiolipin synthase

## Genes in the diagram
GPAM, AGPAT4, PTPMT1, CRLS1

## Metabolites
Anteisopentadecanoyl-CoA; CDP-DG(25:0/25:0); CDP-DG(i-12:0/a-15:0); Coenzyme A; Cytidine monophosphate; Cytidine triphosphate; Dihydroxyacetone phosphate; Glycerol 3-phosphate; Hydrogen Ion; Isododecanoyl-CoA; LysoPA(i-12:0/0:0); NAD; NADH; PA(i-12:0/a-15:0); PG(16:0/16:0); PGP(i-12:0/a-15:0); Phosphate; Pyrophosphate; Water

## References
PMID 16305752, PMID 16276094, PMID 19393038